# Cardiolipin Biosynthesis CL(22:5(4Z,7Z,10Z,13Z,16Z)/22:5(7Z,10Z,13Z,16Z,19Z)/20:2(11Z,14Z)/16:1(9Z)) (SMP0342098)

Organism: Mus musculus
Category: Metabolite Pathway / Metabolic

## Description
Cardiolipin (CL) is an important component of the inner mitochondrial membrane where it constitutes about 20% of the total lipid composition. It is essential for the optimal function of numerous enzymes that are involved in mitochondrial energy metabolism (Wikipedia). Cardiolipin biosynthesis occurs mainly in the mitochondria, but there also exists an alternative synthesis route for CDP-diacylglycerol that takes place in the endoplasmic reticulum. This second route may supplement this pathway. All membrane-localized enzymes are coloured dark green in the image. First, dihydroxyacetone phosphate (or glycerone phosphate) from glycolysis is used by the cytosolic enzyme glycerol-3-phosphate dehydrogenase [NAD(+)] to synthesize sn-glycerol 3-phosphate. Second, the mitochondrial outer membrane enzyme glycerol-3-phosphate acyltransferase esterifies an acyl-group to the sn-1 position of sn-glycerol 3-phosphate to form 1-acyl-sn-glycerol 3-phosphate (lysophosphatidic acid or LPA). Third, the enzyme 1-acyl-sn-glycerol-3-phosphate acyltransferase converts LPA into phosphatidic acid (PA or 1,2-diacyl-sn-glycerol 3-phosphate) by esterifying an acyl-group to the sn-2 position of the glycerol backbone. PA is then transferred to the inner mitochondrial membrane to continue cardiolipin synthesis. Fourth, magnesium-dependent phosphatidate cytidylyltransferase catalyzes the conversion of PA into CDP-diacylglycerol. Fifth, CDP-diacylglycerol--glycerol-3-phosphate 3-phosphatidyltransferase synthesizes phosphatidylglycerophosphate (PGP). Sixth, phosphatidylglycerophosphatase and protein-tyrosine phosphatase dephosphorylates PGP to form phosphatidylglycerol (PG). Last, cardiolipin synthase catalyzes the synthesis of cardiolipin by transferring a phosphatidyl group from a second CDP-diacylglycerol to PG. It requires a divalent metal cation cofactor.

## Proteins
Glycerol-3-phosphate dehydrogenase [NAD(+)], cytoplasmic (Gpd1, P13707); Glycerol-3-phosphate dehydrogenase [NAD(+)], cytoplasmic (Gpd1, Q5DTS5); 1-Acyl-sn-glycerol-3-phosphate acyltransferase epsilon (Agpat5, Q9D1E8); 1-acyl-sn-glycerol-3-phosphate acyltransferase epsilon (Agpat5, Q8CGN6); Phosphatidate cytidylyltransferase 2 (Cds2, Q99L43); Phosphatidate cytidylyltransferase 2 (Cds2, Q6NSU1); CDP-diacylglycerol--glycerol-3-phosphate 3-phosphatidyltransferase, mitochondrial (Pgs1, Q8BHF7); CDP-diacylglycerol--glycerol-3-phosphate 3-phosphatidyltransferase, mitochondrial (Pgs1, Q8R4R7); Phosphatidylglycerophosphatase and protein-tyrosine phosphatase 1 (Ptpmt1, Q66GT5); Phosphatidylglycerophosphatase and protein-tyrosine phosphatase 1 (Ptpmt1, Q9D622); Glycerol-3-phosphate acyltransferase; Cardiolipin synthase

## Genes in the diagram
Gpam, Crls1

## Metabolites
CDP-DG(22:5(4Z,7Z,10Z,13Z,16Z)/22:5(7Z,10Z,13Z,16Z,19Z)); Clupanodonoyl-CoA; Coenzyme A; Cytidine monophosphate; Cytidine triphosphate; Dihydroxyacetone phosphate; Glycerol 3-phosphate; Hydrogen Ion; LysoPA(22:5(4Z,7Z,10Z,13Z,16Z)/0:0); NAD; NADH; Osbondoyl-CoA; PA(22:5(4Z,7Z,10Z,13Z,16Z)/22:5(7Z,10Z,13Z,16Z,19Z)); PG(16:0/16:0); PGP(22:5(4Z,7Z,10Z,13Z,16Z)/22:5(7Z,10Z,13Z,16Z,19Z)); Phosphate; Pyrophosphate; Water

## Reactions among these elements
1. Dihydroxyacetone phosphate + NADH => Glycerol 3-phosphate + NAD; enzyme: Glycerol-3-phosphate dehydrogenase [NAD(+)], cytoplasmic (Gpd1)
2. Osbondoyl-CoA + Glycerol 3-phosphate => Coenzyme A + LysoPA(22:5(4Z,7Z,10Z,13Z,16Z)/0:0); enzyme: Glycerol-3-phosphate acyltransferase (Gpam)
3. LysoPA(22:5(4Z,7Z,10Z,13Z,16Z)/0:0) + Clupanodonoyl-CoA => PA(22:5(4Z,7Z,10Z,13Z,16Z)/22:5(7Z,10Z,13Z,16Z,19Z)) + Coenzyme A; enzyme: 1-Acyl-sn-glycerol-3-phosphate acyltransferase epsilon (Agpat5)
4. Cytidine triphosphate + PA(22:5(4Z,7Z,10Z,13Z,16Z)/22:5(7Z,10Z,13Z,16Z,19Z)) => Pyrophosphate + CDP-DG(22:5(4Z,7Z,10Z,13Z,16Z)/22:5(7Z,10Z,13Z,16Z,19Z)); enzyme: Phosphatidate cytidylyltransferase 2 (Cds2)
5. CDP-DG(22:5(4Z,7Z,10Z,13Z,16Z)/22:5(7Z,10Z,13Z,16Z,19Z)) + Glycerol 3-phosphate => PGP(22:5(4Z,7Z,10Z,13Z,16Z)/22:5(7Z,10Z,13Z,16Z,19Z)) + Cytidine monophosphate; enzyme: CDP-diacylglycerol--glycerol-3-phosphate 3-phosphatidyltransferase, mitochondrial (Pgs1)

## References
PMID 3027100, PMID 3755721, PMID 3015943, PMID 1721057, PMID 16682971, PMID 16141072